Bacteroides_12 (cgj-tang/MAMBO_MCMC_run), a genome-scale metabolic model of an organism or community that the file does not name: subsystems with one or two reactions
The model file names no subsystems; reactions are grouped by the subsystem or pathway that their identifiers have in BiGG, VMH, KEGG or MetaCyc, so a group may be only a fragment of its pathway.

Taurine and hypotaurine metabolism
- ATP + Acetate + H+ <=> ADP + Acetylphosphate in the cytosol_0. ATP:acetate phosphotransferase (EC 2.7.2.1, 2.7.2.15), encoded by kb|g.244851.CDS.464.
- Phosphate + Acetyl-CoA + H+ <=> CoA + Acetylphosphate in the cytosol_0. Acetyl-CoA:orthophosphate acetyltransferase (EC 2.3.1.8), encoded by kb|g.244851.CDS.629.

Benzoate degradation
- H+ + 4-Carboxymuconolactone => CO2 + 3-oxoadipate-enol-lactone in the cytosol_0. 4-Carboxymuconolactone carboxy-lyase (EC 4.1.1.44), encoded by (kb|g.244851.CDS.167) or (kb|g.244851.CDS.4234).

Lipoic acid metabolism
- ATP + H+ + Lipoate <=> PPi + Lipoyl-AMP in the cytosol_0. ATP:lipoate adenylyltransferase (EC 2.7.7.63), encoded by kb|g.244851.CDS.2842.

Lysine degradation
- L-Lysine <=> L-beta-Lysine in the cytosol_0. L-Lysine 2,3-aminomutase (EC 5.4.3.2), encoded by kb|g.244851.CDS.2189.
- 2-Oxo-6-aminocaproate => H2O + H+ + delta1-Piperideine-2-carboxylate in the cytosol_0. 6-Amino-2-oxohexanoate cyclation, encoded by unknown gene.

poly(ribitol phosphate) wall teichoic acid biosynthesis I (B. subtilis)
- UDP-N-acetyl-D-mannosamine + Undecaprenyl diphospho N-acetyl-glucosamine <=> UDP + N-Acetyl-beta-D-mannosaminyl-1,4-N-acetyl-D- glucosaminyldiphosphoundecaprenol in the cytosol_0. UDP-N-acetyl-D-mannosamine:N-acetyl-beta-D- (EC 2.4.1.187), encoded by (kb|g.244851.CDS.3585) or (kb|g.244851.CDS.4364).

spermine and spermidine degradation I
- Acetyl-CoA + Spermidine => CoA + H+ + N1-Acetylspermidine in the cytosol_0. Spermidine acetyltransferase (EC 2.3.1.57), encoded by kb|g.244851.CDS.3542.

pentose phosphate pathway (oxidative branch) I
- NADP + D-glucose-6-phosphate <=> NADPH + H+ + 6-phospho-D-glucono-1-5-lactone in the cytosol_0. D-Glucose-6-phosphate:NADP+ 1-oxoreductase (EC 1.1.1.363, 1.1.1.49), encoded by kb|g.244851.CDS.3557.

S-adenosyl-L-methionine cycle I
- S-Ribosylhomocysteine => Homocysteine + 4-5-dihydroxy-2-3-pentanedione in the cytosol_0. S-(5-deoxy-D-ribos-5-yl)-L-homocysteine homocysteine-lyase (EC 4.4.1.21), encoded by kb|g.244851.CDS.1374.

superoxide radicals degradation
- 2 O2- => O2 + H2O2 in the cytosol_0. Superoxide:superoxide oxidoreductase (EC 1.15.1.1), encoded by kb|g.244851.CDS.3852.

trehalose biosynthesis I
- UDP-glucose + D-glucose-6-phosphate <=> UDP + Trehalose 6-phosphate in the cytosol_0. UDPglucose:D-glucose-6-phosphate 1-alpha-D-glucosyltransferase (EC 2.4.1.15), encoded by kb|g.244851.CDS.3242.

Aminobenzoate degradation
- H2O + 4-Nitrophenyl phosphate => Phosphate + H+ + PNP in the cytosol_0. 4-Nitrophenyl phosphate phosphohydrolase (EC 3.1.3.1, 3.1.3.2, 3.1.3.41), encoded by (kb|g.244851.CDS.1419) or (kb|g.244851.CDS.2466).
- H2O + Benzamide => NH3 + Benzoate in the cytosol_0. Acylamide aminohydrolase (EC 3.5.1.4), encoded by kb|g.244851.CDS.3355.

superpathway of chorismate metabolism
- H2O + GTP => Formate + H+ + 7,8-Dihydroneopterin 3'-triphosphate in the cytosol_0. GTP 7,8-8,9-dihydrolase (EC 3.5.4.16), encoded by kb|g.244851.CDS.433.
- H+ + 1-4-Dihydroxy-2-naphthoate + Farnesylfarnesylgeraniol => CO2 + PPi + 2-Demethylmenaquinol 8 in the cytosol_0. 1,4-dihydroxy-2-naphthoate octaprenyltransferase (EC 2.5.1.74), encoded by unknown gene.

D-Alanine metabolism
- L-Alanine <=> D-Alanine in the cytosol_0. L-Alanine racemase (EC 5.1.1.1), encoded by kb|g.244851.CDS.1811.
- ATP + 2 D-Alanine => ADP + Phosphate + H+ + Ala-Ala in the cytosol_0. D-AlanineD-Alanine ligase (ADP-forming) (EC 6.3.2.4), encoded by kb|g.244851.CDS.872.

Inositol phosphate metabolism
- H2O + Inositol 4-phosphate => Phosphate + H+ + L-Inositol in the cytosol_0. myo-Inositol 4-phosphate phosphahydrolase (EC 3.1.3.25), encoded by kb|g.244851.CDS.3473.
- H2O + Inositol 1-phosphate => Phosphate + H+ + L-Inositol in the cytosol_0. myo-Inositol 1-phosphate phosphahydrolase (EC 3.1.3.25), encoded by kb|g.244851.CDS.3473.

beta-Alanine metabolism
- L-Aspartate + H+ => CO2 + beta-Alanine in the cytosol_0. L-Aspartate 1-carboxy-lyase (EC 4.1.1.11, 4.1.1.15), encoded by kb|g.244851.CDS.3981.
- ATP + beta-Alanine + Pantoate => PPi + AMP + PAN in the cytosol_0. Pantoate beta alanine ligase AMP forming (EC 6.3.2.1), encoded by kb|g.244851.CDS.3823.

Glycerolipid metabolism
- NAD + Glycerol <=> NADH + H+ + D-Glyceraldehyde in the cytosol_0. Glycerol:NAD+ oxidoreductase (EC 1.1.1.-, 1.1.1.1, 1.1.1.21), encoded by kb|g.244851.CDS.801.
- ATP + Glycerol <=> ADP + Glycerol-3-phosphate in the cytosol_0. ATP:glycerol 3-phosphotransferase (EC 2.7.1.30), encoded by kb|g.244851.CDS.689.

ophiobolin F biosynthesis
- Isopentenyldiphosphate + Geranylgeranyl diphosphate => PPi + pendp in the cytosol_0. GGTT (EC 2.5.1.81), encoded by kb|g.244851.CDS.1601.

Phosphonate and phosphinate metabolism
- Pyruvate + Ciliatine <=> L-Alanine + Phosphonoacetaldehyde in the cytosol_0. (2-Aminoethyl)phosphonate:pyruvate aminotransferase (EC 2.6.1.37), encoded by kb|g.244851.CDS.3184.
- H2O + Phosphonoacetaldehyde => Phosphate + Acetaldehyde in the cytosol_0. 2-Phosphonoacetaldehyde phosphonohydrolase (EC 3.11.1.1), encoded by kb|g.244851.CDS.3139.

Glutathione metabolism
- H2O + Cys-Gly <=> Glycine + L-Cysteine in the cytosol_0. membrane alanyl aminopeptidase (EC 3.4.11.1, 3.4.11.2, 3.4.11.23), encoded by ((kb|g.244851.CDS.1825) or (kb|g.244851.CDS.2492)) or (kb|g.244851.CDS.462) or (kb|g.244851.CDS.1827) or (kb|g.244851.CDS.462) or ((kb|g.244851.CDS.3593) or (kb|g.244851.CDS.548)).
- L-Glutamate + Cys-Gly => H2O + GSH in the cytosol_0. glutathione hydralase (periplasmic) (EC 2.3.2.2, 3.4.19.13), encoded by unknown gene.

superpathway of (Kdo)2-lipid A biosynthesis
- D-Arabinose5-phosphate <=> D-Ribulose5-phosphate in the cytosol_0. D-Arabinose-5-phosphate ketol-isomerase (EC 5.3.1.13), encoded by kb|g.244851.CDS.1173.

Carbon fixation in photosynthetic organisms
- D-fructose-6-phosphate + Glyceraldehyde3-phosphate <=> D-Xylulose5-phosphate + D-Erythrose4-phosphate in the cytosol_0. D-Fructose 6-phosphate:D-glyceraldehyde-3-phosphate glycolaldehyde (EC 2.2.1.1), encoded by (kb|g.244851.CDS.2022) or (kb|g.244851.CDS.239) or (kb|g.244851.CDS.325).
- Sedoheptulose 1,7-bisphosphate <=> Glycerone-phosphate + D-Erythrose4-phosphate in the cytosol_0. Sedoheptulose 1,7-bisphosphate D-glyceraldehyde-3-phosphate-lyase (EC 4.1.2.-, 4.1.2.13), encoded by (kb|g.244851.CDS.1255) or ((kb|g.244851.CDS.2408) or (kb|g.244851.CDS.1537)).

Tryptophan metabolism
- H2O + Indole-3-acetamide => NH3 + Indoleacetate in the cytosol_0. Indole-3-acetamide amidohydrolase (EC 3.5.1.4), encoded by kb|g.244851.CDS.3355.

ATP biosynthesis
- ADP [cytosol_0] + Phosphate [cytosol_0] + 4 H+ [extracellular_0] <=> H2O [cytosol_0] + ATP [cytosol_0] + 3 H+ [cytosol_0]. ATP synthase (four protons for one ATP) (EC 3.6.3.14, 7.1.2.2), encoded by unknown genes and (kb|g.244851.CDS.3937) and unknown gene and (kb|g.244851.CDS.3356) and (kb|g.244851.CDS.3101) and (kb|g.244851.CDS.3221) and unknown gene and (kb|g.244851.CDS.3469).

sedoheptulose bisphosphate bypass
- ATP + Sedoheptulose7-phosphate <=> ADP + Sedoheptulose 1,7-bisphosphate in the cytosol_0. ATP:Sedoheptulose 7-phosphate 1-phosphotransferase (EC 2.7.1.11), encoded by (kb|g.244851.CDS.2958) or (kb|g.244851.CDS.1337) or (kb|g.244851.CDS.1237) or (kb|g.244851.CDS.2738).

superpathway of methylglyoxal degradation
- D-Lactate + Ubiquinone-8 => Pyruvate + Ubiquinol-8 in the cytosol_0. D-lactate dehydrogenase (EC 1.1.-.-, 1.1.2.4, 1.1.5.-), encoded by kb|g.244851.CDS.2341.

long-chain fatty acid activation
- ATP + CoA + H+ + ocdca => PPi + AMP + strcoa in the cytosol_0. fatty-acid--CoA ligase (octadecanoate) (EC 6.2.1.3), encoded by (kb|g.244851.CDS.382) or (kb|g.244851.CDS.3368) or (kb|g.244851.CDS.3147) or (kb|g.244851.CDS.4005) or (kb|g.244851.CDS.2941) or (kb|g.244851.CDS.4178).
- ATP + CoA + H+ + Myristic acid => PPi + AMP + Myristoyl-CoA in the cytosol_0. fatty-acid--CoA ligase (tetradecanoate) (EC 6.2.1.3), encoded by (kb|g.244851.CDS.382) or (kb|g.244851.CDS.3368) or (kb|g.244851.CDS.3147) or (kb|g.244851.CDS.4005) or (kb|g.244851.CDS.2941) or (kb|g.244851.CDS.4178).

Butirosin and neomycin biosynthesis
- NADPH + FMN + H+ => NADP + FMNH2 in the cytosol_0. FMNH2:NADP+ oxidoreductase (EC 1.5.1.-, 1.5.1.29, 1.5.1.38), encoded by kb|g.244851.CDS.798.

aerobic respiration I (cytochrome c)
- NADH + H+ + Ubiquinone-8 => NAD + Ubiquinol-8 in the cytosol_0. NADH dehydrogenase (ubiquinone-8 ) (EC 1.6.5.2, 1.6.5.3, 1.6.5.9), encoded by (kb|g.244851.CDS.3411) or (kb|g.244851.CDS.2434).
- Succinate + Ubiquinone-8 <=> Fumarate + Ubiquinol-8 in the cytosol_0. succinate dehydrogenase (irreversible) (EC 1.3.5.1, 1.3.99.1), encoded by ((kb|g.244851.CDS.1671) and (kb|g.244851.CDS.1341)) or (kb|g.244851.CDS.1341).

superpathway of purine nucleotides de novo biosynthesis II
- ATP + Formate + GAR => ADP + Phosphate + H+ + N-Formyl-GAR in the cytosol_0. glycinamide ribonucleotide transformylase (EC 2.1.2.-), encoded by kb|g.244851.CDS.3873.

superpathway of histidine, purine, and pyrimidine biosynthesis
- S-Dihydroorotate + Ubiquinone-8 => Orotate + Ubiquinol-8 in the cytosol_0. dihydoorotic acid dehydrogenase (quinone8) (EC 1.3.3.1, 1.3.5.2), encoded by (kb|g.244851.CDS.3362) and (kb|g.244851.CDS.3129).

Polyketide sugar unit biosynthesis
- 2-Oxoglutarate + dTDP-4-amino-4,6-dideoxy-D-glucose <=> L-Glutamate + dTDP-4-oxo-6-deoxy-D-glucose in the cytosol_0. dTDP-4-amino-4,6-dideoxy-D-glucose:2-oxoglutarate aminotransferase (EC 2.6.1.33), encoded by kb|g.244851.CDS.2019.

choline-O-sulfate degradation
- H2O + Choline sulfate => Sulfate + H+ + Choline in the cytosol_0. Choline sulfate sulfohydrolase (EC 3.1.6.6), encoded by (kb|g.244851.CDS.3263) or (kb|g.244851.CDS.1730) or (kb|g.244851.CDS.1594) or (kb|g.244851.CDS.1830) or (kb|g.244851.CDS.3839).

rubber biosynthesis
- Isopentenyldiphosphate + Farnesyldiphosphate => PPi + trans,trans,cis-Geranylgeranyl diphosphate in the cytosol_0. Farnesyl diphosphate:Isopentenyl diphosphate farnesyl transferase (EC 2.5.1.-), encoded by kb|g.244851.CDS.1995.

Carbon fixation pathways in prokaryotes
- Fumarate + FADH2 => FAD + Succinate in the cytosol_0. Succinate:(acceptor) oxidoreductase (EC 1.3.99.1), encoded by (kb|g.244851.CDS.1671) and unknown gene and (kb|g.244851.CDS.1341).

acetoin degradation
- NAD + CoA + ACTN <=> NADH + Acetyl-CoA + H+ + Acetaldehyde in the cytosol_0. Acetoin dehydrogenase (EC 2.3.1.190), encoded by (kb|g.244851.CDS.2705) and (kb|g.244851.CDS.2994) and (kb|g.244851.CDS.2837) and (kb|g.244851.CDS.2837).

Styrene degradation
- H2O + Acrylamide => NH3 + Acrylate in the cytosol_0. AMID5 (EC 3.5.1.4), encoded by kb|g.244851.CDS.3355.

aminopropanol phosphate biosynthesis II
- H+ + L-2-Amino-acetoacetate => CO2 + Aminoacetone in the cytosol_0. L-2-amino-3-oxobutanoate decarboxylation (spontaneous), encoded by unknown gene.

Tropane, piperidine and pyridine alkaloid biosynthesis
- 2-Aminoadipate 6-semialdehyde => H2O + H+ + delta1-Piperideine-6-L-carboxylate in the cytosol_0. 2-Aminoadipate 6-semialdehyde (EC 1.4.1.18), encoded by unknown gene.

Lipid A-core biosynthesis (E. coli K-12)
- kdo2-lipid a + ADP-L-glycero-D-manno-heptose => ADP + heptosyl-kdo2-lipidA in the cytosol_0. heptosyltransferase I (LPS core synthesis) (EC 2.4.-.-), encoded by unknown gene.
- ADP-L-glycero-D-manno-heptose + heptosyl-kdo2-lipidA => ADP + heptosyl-heptosyl-kdo2-lipidA in the cytosol_0. heptosyltransferase II (LPS core synthesis) (EC 2.-.-.-), encoded by unknown gene.

hydrogen oxidation III (anaerobic, NADP)
- NADPH + H+ => NADP + H2 in the cytosol_0. hydrogen:NADP+ oxidoreductase (EC 1.12.1.3), encoded by unknown gene.

L-isoleucine degradation I
- NAD + CoA + 3MOP => NADH + CO2 + 2-Methylbutyryl-CoA in the cytosol_0. (S)-3-methyl-2-oxopentanoate:NAD+ 2-oxidoreductase (EC 1.2.1.-, 1.2.1.25), encoded by unknown gene.

hydrogen oxidation II (aerobic, NAD)
- NADH + H+ => NAD + H2 in the cytosol_0. Hydrogen:NAD+ oxidoreductase (EC 1.12.1.2, 1.12.1.5), encoded by unknown gene.

mixed acid fermentation
- Formate + H+ => CO2 + H2 in the cytosol_0. Formate-hydrogen lyase, encoded by unknown gene.

L-leucine degradation I
- NAD + CoA + 4MOP => NADH + CO2 + Isovaleryl-CoA in the cytosol_0. 4-Methyl-2-oxopentanoate:NAD+ oxidoreductase (EC 1.2.1.25), encoded by unknown gene.